Glyoxylate and dicarboxylate metabolism in Escherichia coli DEC14A
Subsystem of AGORA2 Escherichia coli DEC14A, a genome-scale metabolic model of Escherichia coli DEC14A, version 2.01. It holds 20 reactions and 42 genes.

- 2-Hydroxy-3-oxoadipate + CO2 ⇌ 2-Oxoglutarate + glyoxylate + H+ in the cytosol. 2-Hydroxy-3-oxoadipate glyoxylate-lyase (carboxylating), encoded by WP_001439149.1 or BE34_RS11010.
- 2 glyoxylate + H+ → 2-Hydroxy-3-oxopropanoate + CO2 in the cytosol. glyoxalate carboligase (EC 4.1.1.47), encoded by WP_001096878.1 or BE34_RS19655. MetaNetX MNXR2736.
- 3-hydroxypyruvate ⇌ 2-Hydroxy-3-oxopropanoate in the cytosol. hydroxypyruvate isomerase (EC 5.3.1.22), encoded by BE34_RS08940 or BE34_RS19650 or WP_000943556.1. MetaNetX MNXR3014.
- 2-Hydroxy-3-oxopropanoate + H+ + NADH → D-glycerate + NAD+ in the cytosol. tartronate semialdehyde reductase irreversible, encoded by (WP_001303675.1 or WP_000765839.1 or BE34_RS19645 or BE34_RS06805) or (BE34_RS19645 or WP_000765839.1 or BE34_RS06805 or WP_001303675.1).
- ATP + D-glycerate → D-Glycerate 2-phosphate + ADP + H+ in the cytosol. Glycerate Kinase (EC 2.7.1.165, 2.7.1.31), encoded by BE34_RS14190 or BE34_RS10345 or WP_000789743.1. KEGG R08572; MetaNetX MNXR100329.
- 2-Hydroxy-3-oxopropanoate + H+ + NADPH ⇌ D-glycerate + NADP+ in the cytosol. tartronate semialdehyde reductase, NADP (EC 1.1.1.60), encoded by (WP_000765839.1 or BE34_RS19645 or BE34_RS06805 or WP_001303675.1) or (WP_001303675.1 or BE34_RS06805 or BE34_RS19645 or WP_000765839.1). MetaNetX MNXR6034.
- glyoxylate + H2O + NAD+ → 2 H+ + NADH + oxalate(2-) in the cytosol. Glyoxylate Oxidase, encoded by WP_000115957.1 or WP_000153502.1 or WP_000183978.1 or WP_001075690.1. MetaNetX MNXR100304.
- CoA + H+ + L-malate ⇌ Acetyl-CoA + glyoxylate + H2O in the cytosol. Glyoxylate synthase, reversible (EC 2.3.3.9), encoded by 868201.3.3202_45.peg or 868201.3.4314_44.peg. MetaNetX MNXR3388.
- Formate + NAD+ → CO2 + NADH in the cytosol. Formate Dehydrogenase (EC 1.2.1.2), encoded by BE34_RS15125 or (BE34_RS15135 or BE34_RS15140) or BE34_RS15130 or BE34_RS14970 or (BE34_RS03715 or BE34_RS03720) or BE34_RS03705 or BE34_RS03710 or BE34_RS03725. Rhea 15988; KEGG R00519; MetaNetX MNXR99475.
- glycolaldehyde + H2O + NAD+ ⇌ glycolate + 2 H+ + NADH in the cytosol. Glycolaldehyde dehydrogenase (EC 1.2.1.21), encoded by BE34_RS15490. MetaNetX MNXR2565.
- glycolate + O2 → glyoxylate + Hydrogen peroxide in the cytosol. Glycolate oxidase (EC 1.1.3.15), encoded by WP_000026117.1 or (unknown gene and BE34_RS07550). Rhea 25314; KEGG R00475; MetaNetX MNXR100338.
- glycolate + Ubiquinone-8 → glyoxylate + Ubiquinol-8 in the cytosol. Glycolate oxidase (EC 1.1.3.15), encoded by BE34_RS07560 and BE34_RS07550 and BE34_RS07555. MetaNetX MNXR55600.
- glycolate + Menaquinone 8 → glyoxylate + Menaquinol 8 in the cytosol. Glycolate oxidase (EC 1.1.3.15), encoded by BE34_RS07550 and BE34_RS07555 and BE34_RS07560. MetaNetX MNXR69173.
- 2-Demethylmenaquinone 8 + glycolate → 2-Demethylmenaquinol 8 + glyoxylate in the cytosol. Glycolate oxidase (EC 1.1.3.15), encoded by BE34_RS07560 and BE34_RS07550 and BE34_RS07555. MetaNetX MNXR69174.
- H+ + (S)-lactaldehyde + NADH ⇌ (S)-propane-1,2-diol + NAD+ in the cytosol. lacaldehyde reductase (S-propane-1,2-diol forming) (EC 1.1.1.77), encoded by (BE34_RS08665 or WP_000013592.1) or (WP_000013592.1 or BE34_RS08665). Rhea 15936; KEGG R02258; MetaNetX MNXR95714.
- 2-phosphonatoglycolate(3-) + H2O → glycolate + phosphate in the cytosol. Phosphoglycolate Phosphatase (EC 3.1.3.18), encoded by BE34_RS05605 or WP_001031729.1. MetaNetX MNXR4193.
- H+ + L-tartrate → CO2 + D-glycerate in the cytosol. (R,R)-tartrate carboxy-lyase (D-glycerate-forming), irreversible, encoded by BE34_RS13450 and BE34_RS13450.
- L-tartrate → H2O + Oxaloacetate in the cytosol. L(+)-tartrate dehydratase (EC 4.2.1.32), encoded by BE34_RS07110 or BE34_RS07115. MetaNetX MNXR8544.
- NAD+ + L-tartrate ⇌ H+ + NADH + Oxaloglycolate in the cytosol. tartrate dehydrogenase (EC 1.1.1.93), encoded by (BE34_RS13450 and BE34_RS13450) or BE34_RS13450. MetaNetX MNXR93883.
- NAD+ + meso-Tartrate ⇌ H+ + NADH + Oxaloglycolate in the cytosol. meso-Tartaric acid:NAD+ oxidoreductase (EC 1.1.1.93), encoded by (BE34_RS13450 and BE34_RS13450) or BE34_RS13450. MetaNetX MNXR7120.